Glycine, serine and threonine metabolism in an organism or community that the file does not name
Subsystem of Gonzalez2010_N_pharaonis_metabolism (ankueken/network_reduction_by_balanced_complexes), a genome-scale metabolic model of an organism or community that the file does not name. It holds 26 reactions.
The model file names no subsystems; reactions are grouped by the subsystem or pathway that their identifiers have in BiGG, VMH, KEGG or MetaCyc, so a group may be only a fragment of its pathway.

- L-Threonine => 2-Oxobutanoate + NH3 + H+ in the intracellular. L-threonine ammonia-lyase, no gene assigned.
- 2-Oxobutanoate + NH3 + H+ + L-Cysteine => H2O + L-Cystathionine in the intracellular. L-Cystathionine Lysteine-lyase (deaminating), no gene assigned.
- Pyruvate + H+ + L-Serine => L-Alanine + Hydroxypyruvate in the intracellular. L-Serine:pyruvate aminotransferase, no gene assigned.
- L-Alanine + Hydroxypyruvate => Pyruvate + H+ + L-Serine in the intracellular. L-Serine:pyruvate aminotransferase, no gene assigned.
- Tetrahydrofolate + H+ + L-Serine => H2O + Glycine + 5,10-Methylenetetrahydrofolate in the intracellular. 5,10-Methylenetetrahydrofolate:glycine hydroxymethyltransferase, no gene assigned.
- Lipoylprotein + Glycine => CO2 + S-Aminomethyldihydrolipoylprotein in the intracellular. Glycine:lipoylprotein oxidoreductase (decarboxylating and, no gene assigned.
- Tetrahydrofolate + S-Aminomethyldihydrolipoylprotein => NH3 + Dihydrolipoylprotein + 5,10-Methylenetetrahydrofolate in the intracellular. S-Aminomethyldihydrolipoylprotein:(6S)-tetrahydrofolate, no gene assigned.
- NAD+ + Dihydrolipoylprotein => NADH + Lipoylprotein + H+ in the intracellular. 1.8.1.4, no gene assigned.
- H+ + L-Homocysteine + L-Serine => H2O + L-Cystathionine in the intracellular. L-Serine hydro-lyase (adding homocysteine), no gene assigned.
- L-Serine => NH3 + Pyruvate in the intracellular. L-serine ammonia-lyase, no gene assigned.
- NADPH + H+ + Hydroxypyruvate => D-Glycerate + NADP+ in the intracellular. D-Glycerate:NADP+ 2-oxidoreductase, no gene assigned.
- D-Glycerate + ATP => ADP + 3-Phospho-D-glycerate + H+ in the intracellular. ATP:(R)-glycerate 3-phosphotransferase, no gene assigned.
- NAD+ + 3-Phospho-D-glycerate => NADH + 3-Phosphonooxypyruvate + H+ in the intracellular. 3-Phospho-D-glycerate:NAD+ 2-oxidoreductase, no gene assigned.
- 3-Phosphonooxypyruvate + L-Glutamate => O-Phospho-L-serine + 2-Oxoglutarate + H+ in the intracellular. 3-Phosphoserine:2-oxoglutarate aminotransferase, no gene assigned.
- O-Phospho-L-serine + 2-Oxoglutarate + H+ => 3-Phosphonooxypyruvate + L-Glutamate in the intracellular. 3-Phosphoserine:2-oxoglutarate aminotransferase, no gene assigned.
- NADH + 3-Phosphonooxypyruvate + H+ => NAD+ + 3-Phospho-D-glycerate in the intracellular. 3-Phospho-D-glycerate:NAD+ 2-oxidoreductase, no gene assigned.
- H2O + O-Phospho-L-serine => Orthophosphate + L-Serine in the intracellular. L-O-Phosphoserine phosphohydrolase, no gene assigned.
- NADH + H+ + Hydroxypyruvate => D-Glycerate + NAD+ in the intracellular. D-Glycerate:NADP+ 2-oxidoreductase, no gene assigned.
- H2O + O-Phospho-L-homoserine => Orthophosphate + L-Threonine in the intracellular. O-Phospho-L-homoserine phospho-lyase (adding water), no gene assigned.
- NADP+ + Orthophosphate + L-Aspartate 4-semialdehyde => 4-Phospho-L-aspartate + NADPH + H+ in the intracellular. L-Aspartate-4-semialdehyde:NADP+ oxidoreductase (phosphorylating), no gene assigned.
- 4-Phospho-L-aspartate + NADPH + H+ => NADP+ + Orthophosphate + L-Aspartate 4-semialdehyde in the intracellular. L-Aspartate-4-semialdehyde:NADP+ oxidoreductase (phosphorylating), no gene assigned.
- NADPH + L-Aspartate 4-semialdehyde + 2 H+ => NADP+ + L-Homoserine in the intracellular. L-Homoserine:NADP+ oxidoreductase, no gene assigned.
- NADP+ + L-Homoserine => NADPH + L-Aspartate 4-semialdehyde + 2 H+ in the intracellular. L-Homoserine:NADP+ oxidoreductase, no gene assigned.
- ATP + L-Homoserine => ADP + O-Phospho-L-homoserine + H+ in the intracellular. ATP:L-homoserine O-phosphotransferase, no gene assigned.
- 4-Phospho-L-aspartate + ADP + H+ => ATP + L-Aspartate in the intracellular. ATP:L-aspartate 4-phosphotransferase, no gene assigned.
- ATP + L-Aspartate => 4-Phospho-L-aspartate + ADP + H+ in the intracellular. ATP:L-aspartate 4-phosphotransferase, no gene assigned.